Amino Sugar and Nucleotide Sugar Metabolism II (SMP0434794)

Organism: Escherichia coli (strain K12 / MC4100 / BW2952)
Category: Metabolite Pathway / Metabolic
Propagated by homology from SMP0000906

Summary
The synthesis of amino sugars and nucleotide sugars starts with the phosphorylation of N-Acetylmuramic acid (MurNac) through its transport from the periplasmic space to the cytoplasm. Once in the cytoplasm, MurNac and water undergo a reversible reaction through a N-acetylmuramic acid 6-phosphate etherase, producing a D-lactic acid and N-Acetyl-D-Glucosamine 6-phosphate. This latter compound can also be introduced into the cytoplasm through a phosphorylating PTS permase in the inner membrane that allows for the transport of N-Acetyl-D-glucosamine from the periplasmic space. N-Acetyl-D-Glucosamine 6-phosphate can also be obtained from chitin dependent reactions. Chitin is hydrated through a bifunctional chitinase to produce chitobiose. This in turn gets hydrated by a beta-hexosaminidase to produce N-acetyl-D-glucosamine. The latter undergoes an atp dependent phosphorylation leading to the production of N-Acetyl-D-Glucosamine 6-phosphate. N-Acetyl-D-Glucosamine 6-phosphate is then be deacetylated in order to produce Glucosamine 6-phosphate through a N-acetylglucosamine-6-phosphate deacetylase. This compound can either be isomerized or deaminated into Beta-D-fructofuranose 6-phosphate through a glucosamine-fructose-6-phosphate aminotransferase and a glucosamine-6-phosphate deaminase respectively. Glucosamine 6-phosphate undergoes a reversible reaction to glucosamine 1 phosphate through a phosphoglucosamine mutase. This compound is then acetylated through a bifunctional protein glmU to produce a N-Acetyl glucosamine 1-phosphate. N-Acetyl glucosamine 1-phosphate enters the nucleotide sugar synthesis by reacting with UTP and hydrogen ion through a bifunctional protein glmU releasing pyrophosphate and a Uridine diphosphate-N-acetylglucosamine.This compound can either be isomerized into a UDP-N-acetyl-D-mannosamine or undergo a reaction with phosphoenolpyruvic acid through UDP-N-acetylglucosamine 1-carboxyvinyltransferase releasing a phosphate and a UDP-N-Acetyl-alpha-D-glucosamine-enolpyruvate. UDP-N-acetyl-D-mannosamine undergoes a NAD dependent dehydrogenation through a UDP-N-acetyl-D-mannosamine dehydrogenase, releasing NADH, a hydrogen ion and a UDP-N-Acetyl-alpha-D-mannosaminuronate, This compound is then used in the production of enterobacterial common antigens. UDP-N-Acetyl-alpha-D-glucosamine-enolpyruvate is reduced through a NADPH dependent UDP-N-acetylenolpyruvoylglucosamine reductase, releasing a NADP and a UDP-N-acetyl-alpha-D-muramate. This compound is involved in the D-glutamine and D-glutamate metabolism.